Phosphonate and phosphinate metabolism in Pseudomonas aeruginosa
Subsystem of Pseudomonas_aeruginosa_RSW1_SEED_model (liaochen1988/Source_code_for_Pseudomonas_Metabolomics_Paper), a genome-scale metabolic model of Pseudomonas aeruginosa. It holds 3 reactions and 4 genes.
The model file names no subsystems; reactions are grouped by the subsystem or pathway that their identifiers have in BiGG, VMH, KEGG or MetaCyc, so a group may be only a fragment of its pathway.

1. CTP:ethanolamine-phosphate cytidylyltransferase, EC 2.7.7.14
   CTP + Ciliatine ⇌ PPi + H+ + CMPciliatine  (cytosol_0)
   Genes: fig|287.6644.peg.5834 or fig|287.6644.peg.1028

2. (2-Aminoethyl)phosphonate:pyruvate aminotransferase, EC 2.6.1.37
   Pyruvate + Ciliatine ⇌ L-Alanine + Phosphonoacetaldehyde  (cytosol_0)
   Genes: fig|287.6644.peg.4440

3. 2-Phosphonoacetaldehyde phosphonohydrolase, EC 3.11.1.1
   H2O + Phosphonoacetaldehyde → Phosphate + H+ + Acetaldehyde  (cytosol_0)
   Genes: fig|287.6644.peg.4439